One subsystem of AGORA2 Moraxella catarrhalis 46P47B1, a genome-scale metabolic model of Moraxella catarrhalis 46P47B1, version 2.01: 108 reactions and 114 genes.
Reactions are grouped by the subsystem they have in other AGORA2 strains.

reaction | equation | compartment | EC | gene rule | PMID
Demand for ATP, Cytosolic | ATP + H2O -> ADP + H+ + phosphate | cytoplasm | - | - | -
DNA replication | -> DNA replication | cytoplasm | - | (E9M_RS06675 or WP_003664131.1) and E9M_RS06245 and unknown gene and E9M_RS04870 and E9M_RS01730 and (E9M_RS05845 or WP_003663911.1) and unknown gene and E9M_RS01825 and (E9M_RS06660 or E9M_RS02005 or dnaA [WP_003662231.1]) and E9M_RS05815 and E9M_RS04580 and unknown gene and E9M_RS05940 and (E9M_RS05155 or WP_003663720.1) and E9M_RS08070 and unknown gene and E9M_RS03930 and (WP_003656825.1 or E9M_RS03595) and E9M_RS08630 and E9M_RS04575 and E9M_RS06665 and unknown gene and (WP_003659908.1 or E9M_RS04100) | -
Protein biosynthesis | -> Protein biosynthesis | cytoplasm | - | E9M_RS02210 and E9M_RS01435 and E9M_RS00860 and E9M_RS01620 and E9M_RS01440 and E9M_RS01360 and E9M_RS01350 and E9M_RS02015 and E9M_RS01380 and E9M_RS01450 and E9M_RS05670 and E9M_RS06655 and E9M_RS01320 and E9M_RS03475 and E9M_RS01395 and E9M_RS01355 and E9M_RS01250 and E9M_RS01345 and E9M_RS03460 and E9M_RS00035 and E9M_RS01390 and E9M_RS01365 and E9M_RS02305 and E9M_RS03430 and E9M_RS01295 and E9M_RS01340 and E9M_RS01370 and E9M_RS07555 and E9M_RS08175 and E9M_RS04290 and unknown gene and E9M_RS01420 and E9M_RS05665 and E9M_RS03465 and E9M_RS01830 and E9M_RS01405 and unknown gene and E9M_RS01375 and E9M_RS01330 and E9M_RS08595 and E9M_RS03425 and E9M_RS01430 and E9M_RS06515 and E9M_RS03935 and E9M_RS01470 and E9M_RS08080 and E9M_RS04980 and E9M_RS00865 and E9M_RS05460 and E9M_RS01400 and E9M_RS01410 and E9M_RS02890 and E9M_RS01335 and E9M_RS02020 and E9M_RS01325 and E9M_RS01195 and E9M_RS05450 and E9M_RS01300 and E9M_RS04985 and E9M_RS02875 and (WP_003664104.1 or E9M_RS06610) and E9M_RS08670 and E9M_RS08735 and E9M_RS01385 and E9M_RS05465 and unknown gene and E9M_RS07550 and E9M_RS01415 and E9M_RS05495 and E9M_RS01615 and E9M_RS05165 and E9M_RS04170 and E9M_RS08170 and E9M_RS00130 and E9M_RS01625 and E9M_RS08165 and E9M_RS01305 | -
RNA transcription | -> RNA transcription | cytoplasm | - | E9M_RS01610 and (WP_003663305.1 or E9M_RS02585) and unknown gene and E9M_RS02880 and E9M_RS01605 and E9M_RS00300 and (E9M_RS00380 or rpoD [WP_003656671.1]) and (rnc [WP_003658709.1] or E9M_RS05920) and unknown gene and E9M_RS07085 and E9M_RS00070 and E9M_RS01445 and E9M_RS06650 | -
Boundary reactions, cytoplasm, leaves the system: 4-Hydroxy-benzyl alcohol; 5-deoxyribose; S-Adenosyl-4-methylthio-2-oxobutanoate; Sodium; Biotin; 5-Deoxyadenosine; [ThiS protein].
Boundary reactions, extracellular, both ways: meso-2,6-Diaminoheptanedioate; 7-Aminoclonazepam; chenodeoxycholate; Acetate; 2-Oxoglutarate; L-alanine; L-alanyl-L-aspartate; L-alanyl-L-glutamine; L-alanyl-L-glutamate; L-alanylglycine; L-alanyl-L-histidine; L-alanyl-L-leucine; L-alanyl-L-threonine; 7-Amino Nitrozepam; L-arginine; Arsenobetaine; calcium(2+); Cadmium; L-cysteinylglycine; Chloramphenicol; Cholate; Chloride; Carbon dioxide; Co2+; Cu2+; Clonazepam; deoxycholic acid; glycochenodeoxycholate; Fe2+; Fe3+; Folate; glycocholate; L-glutamate; Glycine; Glycyl-L-asparagine; Glycyl-L-aspartate; glycine betaine; Gly-Cys; Glycyl-L-glutamine; Glycyl-L-glutamate; Glycylleucine; Glycyl-L-methionine; Glycylphenylalanine; Glycylproline; Glycyl-L-tyrosine; proton; Water; Hg2+; L-histidine; potassium; L-lactate; L-malate; D-Methionine; L-methionine; L-methionyl-L-alanine; L-methionine-R-sulfoxide; L-Methionine Sulfoxide; magnesium; Mn2+; Menaquinone 8; Nitrous oxide; Sodium; Nicotinate; Nitrosochloramphenicol; Ammonium; NMN; Nitric oxide; Nitrite; Nitrate; Nitrazepam, Benzalin, Neozepam; O2; oxalate(2-); Lead; Protoheme; hydrogenphosphate; Pimelate; (R)-Pantothenate; Diphosphate; L-proline; Putrescine; Riboflavin; L-serine; sulfate; Spermidine; Succinate; Taurine; taurocholate; taurochenodeoxycholate; Taurodeoxycholic acid; Thiamin; thiosulfate(2-); uracil; Zinc.
Boundary reactions, cytoplasm, both ways: Produced biomass; Peptidoglycan polymer (n-1 subunits); Sulfur; Thiocarboxy-[ThiS protein].

Genes: E9M_RS06675, WP_003664131.1, E9M_RS06245, E9M_RS04870, E9M_RS01730, E9M_RS05845, WP_003663911.1, E9M_RS01825, E9M_RS06660, E9M_RS02005, dnaA, E9M_RS05815, E9M_RS04580, E9M_RS05940, E9M_RS05155, WP_003663720.1, E9M_RS08070, E9M_RS03930, WP_003656825.1, E9M_RS03595, E9M_RS08630, E9M_RS04575, E9M_RS06665, WP_003659908.1, E9M_RS04100, E9M_RS02210, E9M_RS01435, E9M_RS00860, E9M_RS01620, E9M_RS01440, E9M_RS01360, E9M_RS01350, E9M_RS02015, E9M_RS01380, E9M_RS01450, E9M_RS05670, E9M_RS06655, E9M_RS01320, E9M_RS03475, E9M_RS01395, E9M_RS01355, E9M_RS01250, E9M_RS01345, E9M_RS03460, E9M_RS00035, E9M_RS01390, E9M_RS01365, E9M_RS02305, E9M_RS03430, E9M_RS01295, E9M_RS01340, E9M_RS01370, E9M_RS07555, E9M_RS08175, E9M_RS04290, E9M_RS01420, E9M_RS05665, E9M_RS03465, E9M_RS01830, E9M_RS01405, E9M_RS01375, E9M_RS01330, E9M_RS08595, E9M_RS03425, E9M_RS01430, E9M_RS06515, E9M_RS03935, E9M_RS01470, E9M_RS08080, E9M_RS04980, E9M_RS00865, E9M_RS05460, E9M_RS01400, E9M_RS01410, E9M_RS02890, E9M_RS01335, E9M_RS02020, E9M_RS01325, E9M_RS01195, E9M_RS05450, E9M_RS01300, E9M_RS04985, E9M_RS02875, WP_003664104.1, E9M_RS06610, E9M_RS08670, E9M_RS08735, E9M_RS01385, E9M_RS05465, E9M_RS07550, E9M_RS01415, E9M_RS05495, E9M_RS01615, E9M_RS05165, E9M_RS04170, E9M_RS08170, E9M_RS00130, E9M_RS01625, E9M_RS08165, E9M_RS01305, E9M_RS01610, WP_003663305.1, E9M_RS02585, E9M_RS02880, E9M_RS01605, E9M_RS00300, E9M_RS00380, rpoD, rnc, E9M_RS05920, E9M_RS07085, E9M_RS00070, E9M_RS01445, E9M_RS06650

Subsystem: Exchange/demand reaction